One subsystem of halo_metacycmodel_60 (Halo-GEM), a genome-scale metabolic model of an organism that the file does not name: 4 reactions and 2 genes.

- methylglyoxal + NADPH + H+ -> acetol + NADP+ in the system. methylglyoxal reductase, encoded by g2736 or g2940.
- (Z)-3-hexanal + NADPH + H+ -> (3Z)-hex-3-en-1-ol + NADP+ in the system. cis-3-hexenal reductase;cis-3-hexenal reducatase, encoded by g2736. PMID 21169366.
- NADPH + H+ + (E)-2-hexenal -> NADP+ + (E)-2-hexenol in the system. trans-2-hexenal reducatase;trans-2-hexenal reductase;trans-hexenal reductase (EC 1.1.1.2), encoded by g2736. PMID 21169366.
- (E)-2-pentenal + NADPH + H+ -> (E)-2-pentenol + NADP+ in the system. trans-2-pentenal reductase;trans-2-pentenal reducatase;trans-pentenal reductase, encoded by g2736. PMID 21169366.

Subsystem: detoxification of reactive carbonyls in chloroplasts